One subsystem of Lactobacillus reuteri strain 103b (Tjmoutinho/Lactobacillus), a genome-scale metabolic model of Limosilactobacillus reuteri: 4 reactions and 3 genes.
The model file names no subsystems; reactions are grouped by the subsystem or pathway that their identifiers have in BiGG, VMH, KEGG or MetaCyc, so a group may be only a fragment of its pathway.

reaction | equation | compartment | EC | gene rule | PMID
rxn04779 | H2O + H+ + Cyromazine <-> NH3 + N-Cyclopropylammeline | cytosol | 3.5.4.- | 1598_._347_._peg_._865 | -
rxn04780 | H2O + H+ + N-Cyclopropylammeline <-> NH3 + N-Cyclopropylammelide | cytosol | 3.5.4.- | 1598_._347_._peg_._865 | -
rxn04781 | H2O + H+ + N-Cyclopropylammelide <-> Cyanuric acid + Cyclopropylamine | cytosol | 3.5.4.- | 1598_._347_._peg_._865 | -
biuret amidohydrolase | H2O + Biuret <-> NH3 + Allophanate | cytosol | 3.5.1.84 | 1598_._347_._peg_._1008 or 1598_._347_._peg_._851 | -

Subsystem: Atrazine degradation